AGORA2 Lactobacillus paracasei subsp paracasei Lpp226: Glutamate metabolism
Organism: Lactobacillus paracasei subsp paracasei Lpp226
7 reactions and 9 genes.
Reactions are grouped by the subsystem they have in other AGORA2 strains.

1. glutamate racemase (GLUR), EC 5.1.1.3
   D-Glutamate <-> L-glutamate  (cytoplasm)
   Genes: 1256226.3.32.peg
   MetaNetX MNXR31606

2. ATP:L-glutamate 1-phosphotransferase (G1PT)
   ATP + L-glutamate + H+ <-> ADP + L-Glutamyl 1-phosphate  (cytoplasm)
   Genes: WP_003564267.1 or LPP226_RS09195

3. Glutamine Synthetase (GLNS), EC 6.3.1.2
   ATP + L-glutamate + Ammonium -> ADP + L-glutamine + H+ + phosphate  (cytoplasm)
   Genes: 1256226.3.1296_18.peg or 1256226.3.1923_18.peg
   Rhea 16172; KEGG R00253; MetaNetX MNXR100024

4. L-Glutamate:NADP+ oxidoreductase (transaminating) (GLUOX), EC 1.4.1.13
   2 L-glutamate + NADP+ <-> 2-Oxoglutarate + L-glutamine + H+ + NADPH  (cytoplasm)
   Genes: LPP226_RS01500 and LPP226_RS01505
   MetaNetX MNXR31609

5. glutamate dehydrogenase (NADP) (GLUDy), EC 1.4.1.4
   L-glutamate + H2O + NADP+ <-> 2-Oxoglutarate + H+ + NADPH + Ammonium  (cytoplasm)
   Genes: 1256226.3.204_8.peg
   MetaNetX MNXR82980

6. glutamate synthase (NADH2) (GLUSx), EC 1.4.1.13
   2-Oxoglutarate + L-glutamine + H+ + NADH -> 2 L-glutamate + NAD+  (cytoplasm)
   Genes: 1256226.3.2703_1.peg
   MetaNetX MNXR31608

7. Glutamate Decarboxylase (GLUDC), EC 4.1.1.15
   L-glutamate + H+ -> 4-Aminobutanoate + CO2  (cytoplasm)
   Rhea 17788; KEGG R00261; MetaNetX MNXR95942